Organism: Homo sapiens
Category: Metabolite Pathway / Metabolic

Description
A triglyceride (TG, triacylglycerol, TAG, or triacylglyceride) is an ester derived from glycerol and three fatty acids. Triglycerides are the main constituents of body fat in humans and other animals, as well as vegetable fat. They are also present in the blood to enable the bidirectional transference of adipose fat and blood glucose from the liver, and are a major component of human skin oils. (Wikipedia) De novo biosynthesis of triglycerides is also known as the phosphatidic acid pathway, and it is mainly associated with the liver and adipose tissue. All membrane-localized enzymes are coloured dark green in the image. First, dihydroxyacetone phosphate (or glycerone phosphate) from glycolysis is used by the cytosolic enzyme glycerol-3-phosphate dehydrogenase [NAD(+)] to synthesize sn-glycerol 3-phosphate. Second, the mitochondrial outer membrane enzyme glycerol-3-phosphate acyltransferase esterifies an acyl-group to the sn-1 position of sn-glycerol 3-phosphate to form 1-acyl-sn-glycerol 3-phosphate (lysophosphatidic acid or LPA). The next three steps are localized to the endoplasmic reticulum membrane. The enzyme 1-acyl-sn-glycerol-3-phosphate acyltransferase converts LPA into phosphatidic acid (1,2-diacyl-sn-glycerol 3-phosphate) by esterifying an acyl-group to the sn-2 position of the glycerol backbone. Next, magnesium-dependent phosphatidate phosphatase catalyzes the conversion of phosphatidic acid into diacylglycerol. Last, the enzyme diacylglycerol O-acyltransferase synthesizes triacylglycerol from diacylglycerol and a fatty acyl-CoA.

Reactions and transport
1. NADH + Dihydroxyacetone phosphate + Hydrogen Ion => NAD + Glycerol 3-phosphate; catalyst: Glycerol-3-phosphate dehydrogenase [NAD(+)], cytoplasmic (GPD1)
2. Myristoleoyl-CoA + Glycerol 3-phosphate => Coenzyme A + LPA(14:1(9Z)/0:0); catalyst: Glycerol-3-phosphate acyltransferase 1, mitochondrial (GPAM)
3. Osbondoyl-CoA + LPA(14:1(9Z)/0:0) => Coenzyme A + PA(14:1(9Z)/22:5(4Z,7Z,10Z,13Z,16Z)); catalyst: 1-acyl-sn-glycerol-3-phosphate acyltransferase alpha (AGPAT1)
4. Water + PA(14:1(9Z)/22:5(4Z,7Z,10Z,13Z,16Z)) => DG(14:1(9Z)/22:5(4Z,7Z,10Z,13Z,16Z)/0:0) + Phosphate; catalyst: Phosphatidate phosphatase LPIN1 (LPIN1)
5. DG(14:1(9Z)/22:5(4Z,7Z,10Z,13Z,16Z)/0:0) + Dihomo-gamma-Linolenoyl-CoA => Coenzyme A + TG(14:1(9Z)/22:5(4Z,7Z,10Z,13Z,16Z)/20:3(8Z,11Z,14Z)); catalyst: Diacylglycerol O-acyltransferase 1 (DGAT1)

Linked pathways
Glycolysis via Dihydroxyacetone phosphate

Proteins
Glycerol-3-phosphate acyltransferase 1, mitochondrial (GPAM, Q9HCL2); Glycerol-3-phosphate dehydrogenase [NAD(+)], cytoplasmic (GPD1, P21695); 1-acyl-sn-glycerol-3-phosphate acyltransferase alpha (AGPAT1, Q99943); Diacylglycerol O-acyltransferase 1 (DGAT1, O75907); Phosphatidate phosphatase LPIN1 (LPIN1, Q14693)

Metabolites
Coenzyme A; DG(14:1(9Z)/22:5(4Z,7Z,10Z,13Z,16Z)/0:0); Dihomo-gamma-Linolenoyl-CoA; Dihydroxyacetone phosphate; Glycerol 3-phosphate; Hydrogen Ion; LPA(14:1(9Z)/0:0); Myristoleoyl-CoA; NAD; NADH; Osbondoyl-CoA; PA(14:1(9Z)/22:5(4Z,7Z,10Z,13Z,16Z)); Phosphate; TG(14:1(9Z)/22:5(4Z,7Z,10Z,13Z,16Z)/20:3(8Z,11Z,14Z)); Water

References
PMID 18238778, PMID 21873652, PMID 16214399, PMID 8944226, PMID 24549054, PMID 7772607, PMID 14702039, PMID 17974005

Pathway: De Novo Triacylglycerol Biosynthesis TG(14:1(9Z)/22:5(4Z,7Z,10Z,13Z,16Z)/20:3(8Z,11Z,14Z)) (SMP0032612, PW033512)